2016_03_22_sbml_test (marichards/methanococcus): Isoprenoid Biosynthesis
Organism: an organism or community that the file does not name
8 reactions and 7 genes.

1. (S)-3-Hydroxy-3-methylglutaryl-CoA acetoacetyl-CoA-lyase, EC 2.3.3.10, 4.1.3.5
   Acetyl-CoA + H2O + Acetoacetyl-CoA => H+ + CoA + HMG-CoA  (cytosol)
   Genes: kb|g.575.peg.1211

2. (R)-Mevalonate:NADP+ oxidoreductase (CoA acylating), EC 1.1.1.34
   2 H+ + 2 NADPH + HMG-CoA => CoA + 2 NADP + Mevalonic acid  (cytosol)
   Genes: kb|g.575.peg.87

3. ATP:(R)-mevalonate 5-phosphotransferase, EC 2.7.1.36
   ATP + Mevalonic acid <=> ADP + 5-phosphomevalonate  (cytosol)
   Genes: kb|g.575.peg.1335

4. 5-diphosphomevalonate carboxylase, EC 4.1.1.33
   5-phosphomevalonate <=> CO2 + Isopentenyl phosphate  (cytosol)

5. Isopentenyl phosphate kinase
   Phosphate + Isopentenyl phosphate <=> Isopentenyldiphosphate  (cytosol)
   Genes: kb|g.575.peg.1645

6. Isopentenyl-diphosphate delta3-delta2-isomerase, EC 5.3.3.2
   Isopentenyldiphosphate <=> DMAPP  (cytosol)
   Genes: kb|g.575.peg.43

7. Farnesyl diphosphate:Isopentenyl diphosphate farnesyl transferase, EC 2.5.1.-
   Isopentenyldiphosphate + Farnesyldiphosphate => PPi + trans,trans,cis-Geranylgeranyl diphosphate  (cytosol)
   Genes: kb|g.575.peg.1345

8. sn-Glycerol-3-phosphate:NAD+ 2-oxidoreductase, EC 1.1.1.8, 1.1.1.94, 1.1.1.261
   H+ + NADH + Glycerone-phosphate <=> NAD + Glycerol-3-phosphate  (cytosol)
   Genes: kb|g.575.peg.225

Genes: kb|g.575.peg.1335, kb|g.575.peg.43, kb|g.575.peg.1211, kb|g.575.peg.1345, kb|g.575.peg.225, kb|g.575.peg.87, kb|g.575.peg.1645